# Metabolic pathways - Hydrogenophaga sp. SNF1 (part 2 of 8)
KEGG pathway hydr01100
Organism: Hydrogenophaga sp. SNF1 (Prokaryotes > Bacteria > Betaproteobacteria > Hydrogenophaga)
The steps and any description are KEGG's general ones. This genome's genes are matched to them by orthology.

Valine/isoleucine biosynthesis, pyruvate => valine / 2-oxobutanoate => isoleucine (module M00019, complete in this genome)
8) (R)-3-Hydroxy-3-methyl-2-oxopentanoate => (R)-2,3-Dihydroxy-3-methylpentanoate. (R)-2,3-Dihydroxy-3-methylpentanoate + NADP+ <=> (R)-3-Hydroxy-3-methyl-2-oxopentanoate + NADPH + H+ (R05068, EC 1.1.1.86). Catalysed by ketol-acid reductoisomerase: ilvC.
9) (R)-2,3-Dihydroxy-3-methylpentanoate <=> (S)-3-Methyl-2-oxopentanoic acid. (R)-2,3-Dihydroxy-3-methylpentanoate <=> (S)-3-Methyl-2-oxopentanoic acid + H2O (R05070, EC 4.2.1.9). Catalysed by dihydroxy-acid dehydratase: ilvD.
10) (S)-3-Methyl-2-oxopentanoic acid <=> L-Isoleucine. L-Isoleucine + 2-Oxoglutarate <=> (S)-3-Methyl-2-oxopentanoic acid + L-Glutamate (R02199, EC 2.6.1.42). Catalysed by branched-chain amino acid aminotransferase: SOM08_01415.

Heme biosynthesis, plants and bacteria, glutamate => heme (module M00121, complete in this genome)
1) L-Glutamate <=> L-Glutamyl-tRNA(Glu). tRNA(Glu) + L-Glutamate + ATP <=> L-Glutamyl-tRNA(Glu) + Diphosphate + AMP (R05578, EC 6.1.1.17). Catalysed by glutamyl-tRNA synthetase: gltX (SOM08_06000).
2) L-Glutamyl-tRNA(Glu) <=> (S)-4-Amino-5-oxopentanoate. L-Glutamyl-tRNA(Glu) + NADPH + H+ <=> (S)-4-Amino-5-oxopentanoate + tRNA(Glu) + NADP+ (R04109, EC 1.2.1.70). Catalysed by glutamyl-tRNA reductase: hemA (SOM08_04735).
3) (S)-4-Amino-5-oxopentanoate <=> 5-Aminolevulinate. 5-Aminolevulinate <=> (S)-4-Amino-5-oxopentanoate (R02272, EC 5.4.3.8). Catalysed by glutamate-1-semialdehyde 2,1-aminomutase: SOM08_00535, SOM08_06760, SOM08_06845, hemL (SOM08_17170).
4) 5-Aminolevulinate <=> Porphobilinogen. 2 5-Aminolevulinate <=> Porphobilinogen + 2 H2O (R00036, EC 4.2.1.24). Catalysed by porphobilinogen synthase: hemB (SOM08_01555).
5) Porphobilinogen <=> Hydroxymethylbilane. 4 Porphobilinogen + H2O <=> Hydroxymethylbilane + 4 Ammonia (R00084, EC 2.5.1.61). Catalysed by hydroxymethylbilane synthase: hemC (SOM08_05400).
6) Hydroxymethylbilane <=> Uroporphyrinogen III. Hydroxymethylbilane <=> Uroporphyrinogen III + H2O (R03165, EC 4.2.1.75). Catalysed by uroporphyrinogen-III synthase: SOM08_05405.
7) Uroporphyrinogen III <=> Coproporphyrinogen III. Uroporphyrinogen III <=> Coproporphyrinogen III + 4 CO2 (R03197, EC 4.1.1.37). Catalysed by uroporphyrinogen decarboxylase: hemE (SOM08_01995).
8) Coproporphyrinogen III <=> Protoporphyrinogen IX. Coproporphyrinogen III + Oxygen <=> Protoporphyrinogen IX + 2 CO2 + 2 H2O (R03220, EC 1.3.3.3). Catalysed by coproporphyrinogen III oxidase: hemF (SOM08_14000). Alternatively: Coproporphyrinogen III + 2 S-Adenosyl-L-methionine <=> Protoporphyrinogen IX + 2 CO2 + 2 L-Methionine + 2 5'-Deoxyadenosine (R06895, EC 1.3.98.3). Catalysed by oxygen-independent coproporphyrinogen III oxidase: hemN (SOM08_12920).
9) Protoporphyrinogen IX <=> Protoporphyrin. Protoporphyrinogen IX + 3 Acceptor <=> Protoporphyrin + 3 Reduced acceptor (R12605, EC 1.3.99.-). Catalysed by protoporphyrinogen IX oxidase: SOM08_21245.
10) Protoporphyrin <=> Heme. Protoporphyrin + Fe2+ <=> Heme + 2 H+ (R00310, EC 4.98.1.1). Catalysed by protoporphyrin/coproporphyrin ferrochelatase: hemH (SOM08_09330).

Lysine biosynthesis, succinyl-DAP pathway, aspartate => lysine (module M00016, complete in this genome)
1) L-Aspartate <=> 4-Phospho-L-aspartate. ATP + L-Aspartate <=> ADP + 4-Phospho-L-aspartate (R00480, EC 2.7.2.4). Catalysed by aspartate kinase: SOM08_09245.
2) 4-Phospho-L-aspartate <=> L-Aspartate 4-semialdehyde. L-Aspartate 4-semialdehyde + Orthophosphate + NADP+ <=> 4-Phospho-L-aspartate + NADPH + H+ (R02291, EC 1.2.1.11). Catalysed by aspartate-semialdehyde dehydrogenase: asd (SOM08_16070).
3) L-Aspartate 4-semialdehyde <=> (2S,4S)-4-Hydroxy-2,3,4,5-tetrahydrodipicolinate. L-Aspartate 4-semialdehyde + Pyruvate <=> (2S,4S)-4-Hydroxy-2,3,4,5-tetrahydrodipicolinate + H2O (R10147, EC 4.3.3.7). Catalysed by 4-hydroxy-tetrahydrodipicolinate synthase: dapA (SOM08_06970).
4) (2S,4S)-4-Hydroxy-2,3,4,5-tetrahydrodipicolinate <=> 2,3,4,5-Tetrahydrodipicolinate. 2,3,4,5-Tetrahydrodipicolinate + NAD+ + H2O <=> (2S,4S)-4-Hydroxy-2,3,4,5-tetrahydrodipicolinate + NADH + H+ (R04198, EC 1.17.1.8). Catalysed by 4-hydroxy-tetrahydrodipicolinate reductase: dapB (SOM08_21650). Alternatively: 2,3,4,5-Tetrahydrodipicolinate + NADP+ + H2O <=> (2S,4S)-4-Hydroxy-2,3,4,5-tetrahydrodipicolinate + NADPH + H+ (R04199, EC 1.17.1.8). Catalysed by 4-hydroxy-tetrahydrodipicolinate reductase: dapB.
5) 2,3,4,5-Tetrahydrodipicolinate <=> N-Succinyl-2-L-amino-6-oxoheptanedioate. Succinyl-CoA + 2,3,4,5-Tetrahydrodipicolinate + H2O <=> CoA + N-Succinyl-2-L-amino-6-oxoheptanedioate (R04365, EC 2.3.1.117). Catalysed by 2,3,4,5-tetrahydropyridine-2,6-dicarboxylate N-succinyltransferase: dapD (SOM08_14135).
6) N-Succinyl-2-L-amino-6-oxoheptanedioate <=> N-Succinyl-LL-2,6-diaminoheptanedioate. N-Succinyl-LL-2,6-diaminoheptanedioate + 2-Oxoglutarate <=> N-Succinyl-2-L-amino-6-oxoheptanedioate + L-Glutamate (R04475, EC 2.6.1.17). Catalysed by acetylornithine/N-succinyldiaminopimelate aminotransferase: SOM08_15880; N-succinyldiaminopimelate aminotransferase: dapC (SOM08_14140).
7) N-Succinyl-LL-2,6-diaminoheptanedioate <=> LL-2,6-Diaminoheptanedioate. N-Succinyl-LL-2,6-diaminoheptanedioate + H2O <=> Succinate + LL-2,6-Diaminoheptanedioate (R02734, EC 3.5.1.18). Catalysed by succinyl-diaminopimelate desuccinylase: dapE (SOM08_14125).
8) LL-2,6-Diaminoheptanedioate <=> meso-2,6-Diaminoheptanedioate (R02735, EC 5.1.1.7). Catalysed by diaminopimelate epimerase: dapF (SOM08_17735).
9) meso-2,6-Diaminoheptanedioate <=> L-Lysine. meso-2,6-Diaminoheptanedioate <=> L-Lysine + CO2 (R00451, EC 4.1.1.20). Catalysed by diaminopimelate decarboxylase: lysA (SOM08_04355).

Cobalamin biosynthesis, cobyrinate a,c-diamide => cobalamin (module M00122, complete in this genome)
1) Cob(II)yrinate a,c diamide <=> Adenosyl cobyrinate a,c diamide. 2 ATP + 2 Cob(II)yrinate a,c diamide + [Reduced NADPH---hemoprotein reductase] <=> 2 Triphosphate + 2 Adenosyl cobyrinate a,c diamide + [Oxidized NADPH---hemoprotein reductase] (R12184, EC 2.5.1.17). Catalysed by cob(I)alamin adenosyltransferase: SOM08_00690; cob(I)alamin adenosyltransferase: cobO (SOM08_10690).
2) Adenosyl cobyrinate a,c diamide <=> Adenosyl cobyrinate hexaamide. Adenosyl cobyrinate a,c diamide + 4 L-Glutamine + 4 ATP + 4 H2O <=> Adenosyl cobyrinate hexaamide + 4 L-Glutamate + 4 Orthophosphate + 4 ADP (R05225, EC 6.3.5.10). Catalysed by adenosylcobyric acid synthase: SOM08_10715.
3) Adenosyl cobyrinate hexaamide <=> Adenosyl cobinamide. ATP + Adenosyl cobyrinate hexaamide + (R)-1-Aminopropan-2-ol <=> ADP + Orthophosphate + Adenosyl cobinamide (R07302, EC 6.3.1.10). Catalysed by adenosylcobinamide-phosphate synthase: SOM08_06570, cbiB (SOM08_10700).
4) Adenosyl cobinamide <=> Adenosyl cobinamide phosphate. Adenosyl cobinamide + ATP <=> Adenosyl cobinamide phosphate + ADP (R05221, EC 2.7.1.156). Catalysed by adenosylcobinamide kinase / adenosylcobinamide-phosphate guanylyltransferase: cobU (SOM08_10670). Alternatively: Adenosyl cobinamide + GTP <=> Adenosyl cobinamide phosphate + GDP (R06558, EC 2.7.1.156). Catalysed by adenosylcobinamide kinase / adenosylcobinamide-phosphate guanylyltransferase: cobU.
Alternative to steps 3-4: Adenosyl cobyrinate hexaamide <=> Adenosyl cobinamide phosphate. Adenosyl cobyrinate hexaamide + D-1-Aminopropan-2-ol O-phosphate + ATP <=> Adenosyl cobinamide phosphate + ADP + Orthophosphate (R06529, EC 6.3.1.10). Catalysed by adenosylcobinamide-phosphate synthase: SOM08_06570, cbiB.
5) Adenosyl cobinamide phosphate <=> Adenosine-GDP-cobinamide. Adenosyl cobinamide phosphate + GTP <=> Adenosine-GDP-cobinamide + Diphosphate (R05222, EC 2.7.7.62). Catalysed by adenosylcobinamide kinase / adenosylcobinamide-phosphate guanylyltransferase: cobU.
6) New starting compound: Dimethylbenzimidazole <=> N1-(5-Phospho-alpha-D-ribosyl)-5,6-dimethylbenzimidazole. Nicotinate D-ribonucleotide + Dimethylbenzimidazole <=> Nicotinate + N1-(5-Phospho-alpha-D-ribosyl)-5,6-dimethylbenzimidazole + H+ (R04148, EC 2.4.2.21). Catalysed by nicotinate-nucleotide--dimethylbenzimidazole phosphoribosyltransferase: SOM08_04195, cobT (SOM08_10720).
7) N1-(5-Phospho-alpha-D-ribosyl)-5,6-dimethylbenzimidazole <=> alpha-Ribazole. N1-(5-Phospho-alpha-D-ribosyl)-5,6-dimethylbenzimidazole + H2O <=> alpha-Ribazole + Orthophosphate (R04594, EC 3.1.3.73). Catalysed by alpha-ribazole phosphatase: SOM08_10730.
8) Adenosine-GDP-cobinamide + alpha-Ribazole <=> Cobamide coenzyme. Cobamide coenzyme + GMP <=> Adenosine-GDP-cobinamide + alpha-Ribazole (R05223, EC 2.7.8.26). Catalysed by adenosylcobinamide-GDP ribazoletransferase: SOM08_10725.

Riboflavin biosynthesis, plants and bacteria, GTP => riboflavin/FMN/FAD (module M00125, complete in this genome)
1) GTP <=> 2,5-Diamino-6-(5-phospho-D-ribosylamino)pyrimidin-4(3H)-one. GTP + 4 H2O <=> Formate + 2,5-Diamino-6-(5-phospho-D-ribosylamino)pyrimidin-4(3H)-one + 2 Orthophosphate (R00425, EC 3.5.4.25). Catalysed by 3,4-dihydroxy 2-butanone 4-phosphate synthase / GTP cyclohydrolase II: ribBA (SOM08_09115).
2) 2,5-Diamino-6-(5-phospho-D-ribosylamino)pyrimidin-4(3H)-one <=> 5-Amino-6-(5'-phosphoribosylamino)uracil. 2,5-Diamino-6-(5-phospho-D-ribosylamino)pyrimidin-4(3H)-one + H2O <=> 5-Amino-6-(5'-phosphoribosylamino)uracil + Ammonia (R03459, EC 3.5.4.26). Catalysed by diaminohydroxyphosphoribosylaminopyrimidine deaminase / 5-amino-6-(5-phosphoribosylamino)uracil reductase: ribD (SOM08_09140).
3) 5-Amino-6-(5'-phosphoribosylamino)uracil <=> 5-Amino-6-(5'-phospho-D-ribitylamino)uracil. 5-Amino-6-(5'-phospho-D-ribitylamino)uracil + NADP+ <=> 5-Amino-6-(5'-phosphoribosylamino)uracil + NADPH + H+ (R03458, EC 1.1.1.193). Catalysed by diaminohydroxyphosphoribosylaminopyrimidine deaminase / 5-amino-6-(5-phosphoribosylamino)uracil reductase: ribD.
4) 5-Amino-6-(5'-phospho-D-ribitylamino)uracil <=> 5-Amino-6-(1-D-ribitylamino)uracil. 5-Amino-6-(5'-phospho-D-ribitylamino)uracil + H2O <=> 5-Amino-6-(1-D-ribitylamino)uracil + Orthophosphate (R07280, EC 3.1.3.104). Catalysed by FMN hydrolase / 5-amino-6-(5-phospho-D-ribitylamino)uracil phosphatase: SOM08_09335.
5) New starting compound: D-Ribulose 5-phosphate <=> L-3,4-Dihydroxybutan-2-one 4-phosphate. D-Ribulose 5-phosphate <=> L-3,4-Dihydroxybutan-2-one 4-phosphate + Formate (R07281, EC 4.1.99.12). Catalysed by 3,4-dihydroxy 2-butanone 4-phosphate synthase / GTP cyclohydrolase II: ribBA.
6) 5-Amino-6-(1-D-ribitylamino)uracil + L-3,4-Dihydroxybutan-2-one 4-phosphate <=> 6,7-Dimethyl-8-(D-ribityl)lumazine. 5-Amino-6-(1-D-ribitylamino)uracil + L-3,4-Dihydroxybutan-2-one 4-phosphate <=> 6,7-Dimethyl-8-(D-ribityl)lumazine + 2 H2O + Orthophosphate (R04457, EC 2.5.1.78). Catalysed by 6,7-dimethyl-8-ribityllumazine synthase: ribH (SOM08_09110), SOM08_17585.
7) 6,7-Dimethyl-8-(D-ribityl)lumazine <=> Riboflavin. 2 6,7-Dimethyl-8-(D-ribityl)lumazine <=> Riboflavin + 5-Amino-6-(1-D-ribitylamino)uracil (R00066, EC 2.5.1.9). Catalysed by riboflavin synthase: SOM08_09120.
8) Riboflavin <=> FMN. ATP + Riboflavin <=> ADP + FMN (R00549, EC 2.7.1.26). Catalysed by riboflavin kinase / FMN adenylyltransferase: SOM08_07395.
9) FMN <=> FAD. ATP + FMN <=> Diphosphate + FAD (R00161, EC 2.7.7.2). Catalysed by riboflavin kinase / FMN adenylyltransferase: SOM08_07395.

Histidine biosynthesis, PRPP => histidine (module M00026, complete in this genome)
1) 5-Phospho-alpha-D-ribose 1-diphosphate <=> 1-(5-Phospho-D-ribosyl)-ATP. 1-(5-Phospho-D-ribosyl)-ATP + Diphosphate <=> ATP + 5-Phospho-alpha-D-ribose 1-diphosphate (R01071, EC 2.4.2.17). Catalysed by ATP phosphoribosyltransferase: hisG (SOM08_04485); ATP phosphoribosyltransferase regulatory subunit: SOM08_13460.
2) 1-(5-Phospho-D-ribosyl)-ATP <=> Phosphoribosyl-AMP. 1-(5-Phospho-D-ribosyl)-ATP + H2O <=> Phosphoribosyl-AMP + Diphosphate (R04035, EC 3.6.1.31). Catalysed by phosphoribosyl-ATP pyrophosphohydrolase: SOM08_04525.
3) Phosphoribosyl-AMP <=> 5-(5-Phospho-D-ribosylaminoformimino)-1-(5-phosphoribosyl)-imidazole-4-carboxamide. Phosphoribosyl-AMP + H2O <=> 5-(5-Phospho-D-ribosylaminoformimino)-1-(5-phosphoribosyl)-imidazole-4-carboxamide (R04037, EC 3.5.4.19). Catalysed by phosphoribosyl-AMP cyclohydrolase: hisI (SOM08_04520).
4) 5-(5-Phospho-D-ribosylaminoformimino)-1-(5-phosphoribosyl)-imidazole-4-carboxamide <=> N-(5'-Phospho-D-1'-ribulosylformimino)-5-amino-1-(5''-phospho-D-ribosyl)-4-imidazolecarboxamide (R04640, EC 5.3.1.16). Catalysed by phosphoribosylformimino-5-aminoimidazole carboxamide ribotide isomerase: hisA (SOM08_04510).
5) N-(5'-Phospho-D-1'-ribulosylformimino)-5-amino-1-(5''-phospho-D-ribosyl)-4-imidazolecarboxamide <=> D-erythro-1-(Imidazol-4-yl)glycerol 3-phosphate. N-(5'-Phospho-D-1'-ribulosylformimino)-5-amino-1-(5''-phospho-D-ribosyl)-4-imidazolecarboxamide + L-Glutamine <=> D-erythro-1-(Imidazol-4-yl)glycerol 3-phosphate + 1-(5'-Phosphoribosyl)-5-amino-4-imidazolecarboxamide + L-Glutamate (R04558, EC 4.3.2.10). Catalysed by imidazole glycerol-phosphate synthase subunit HisF: hisF (SOM08_04515); imidazole glycerol-phosphate synthase subunit HisH: hisH (SOM08_04505).
6) D-erythro-1-(Imidazol-4-yl)glycerol 3-phosphate <=> 3-(Imidazol-4-yl)-2-oxopropyl phosphate. D-erythro-1-(Imidazol-4-yl)glycerol 3-phosphate <=> 3-(Imidazol-4-yl)-2-oxopropyl phosphate + H2O (R03457, EC 4.2.1.19). Catalysed by imidazoleglycerol-phosphate dehydratase: hisB (SOM08_04500).
7) 3-(Imidazol-4-yl)-2-oxopropyl phosphate <=> L-Histidinol phosphate. L-Histidinol phosphate + 2-Oxoglutarate <=> 3-(Imidazol-4-yl)-2-oxopropyl phosphate + L-Glutamate (R03243, EC 2.6.1.9). Catalysed by histidinol-phosphate aminotransferase: hisC (SOM08_04495), SOM08_10705, hisC (SOM08_17105).
8) L-Histidinol phosphate <=> L-Histidinol. Reaction R03013. No gene is listed for this step.
9) L-Histidinol <=> L-Histidinal. L-Histidinol + NAD+ <=> L-Histidinal + NADH + H+ (R03012, EC 1.1.1.23). Catalysed by histidinol dehydrogenase: hisD (SOM08_04490).
10) L-Histidinal <=> L-Histidine. L-Histidinal + H2O + NAD+ <=> L-Histidine + NADH + H+ (R01163, EC 1.1.1.23). Catalysed by histidinol dehydrogenase: hisD.

Gluconeogenesis, oxaloacetate => fructose-6P (module M00003, complete in this genome)
1) Oxaloacetate <=> Phosphoenolpyruvate. GTP + Oxaloacetate <=> GDP + Phosphoenolpyruvate + CO2 (R00431, EC 4.1.1.32). Catalysed by phosphoenolpyruvate carboxykinase (GTP): SOM08_00790. Alternatively: ITP + Oxaloacetate <=> IDP + Phosphoenolpyruvate + CO2 (R00726, EC 4.1.1.32). Catalysed by phosphoenolpyruvate carboxykinase (GTP): SOM08_00790.
2) Phosphoenolpyruvate <=> 2-Phospho-D-glycerate. 2-Phospho-D-glycerate <=> Phosphoenolpyruvate + H2O (R00658, EC 4.2.1.11). Catalysed by enolase 1/2/3: eno (SOM08_12695).
3) 2-Phospho-D-glycerate <=> 3-Phospho-D-glycerate (R01518, EC 5.4.2.11). Catalysed by 2,3-bisphosphoglycerate-dependent phosphoglycerate mutase: gpmA (SOM08_17560); 2,3-bisphosphoglycerate-dependent phosphoglycerate mutase: SOM08_02605.
4) 3-Phospho-D-glycerate <=> 3-Phospho-D-glyceroyl phosphate. ATP + 3-Phospho-D-glycerate <=> ADP + 3-Phospho-D-glyceroyl phosphate (R01512, EC 2.7.2.3). Catalysed by phosphoglycerate kinase: SOM08_21805.
5) 3-Phospho-D-glyceroyl phosphate <=> D-Glyceraldehyde 3-phosphate. D-Glyceraldehyde 3-phosphate + Orthophosphate + NAD+ <=> 3-Phospho-D-glyceroyl phosphate + NADH + H+ (R01061, EC 1.2.1.12). Catalysed by glyceraldehyde 3-phosphate dehydrogenase (phosphorylating): gap (SOM08_22255).
6) D-Glyceraldehyde 3-phosphate <=> Glycerone phosphate (R01015, EC 5.3.1.1). Catalysed by triosephosphate isomerase (TIM): tpiA (SOM08_15475).
7) Glycerone phosphate + D-Glyceraldehyde 3-phosphate <=> D-Fructose 1,6-bisphosphate. D-Fructose 1,6-bisphosphate <=> Glycerone phosphate + D-Glyceraldehyde 3-phosphate (R01068, EC 4.1.2.13). Catalysed by fructose-bisphosphate aldolase, class II: fba (SOM08_19290).
8) D-Fructose 1,6-bisphosphate <=> D-Fructose 6-phosphate. D-Fructose 1,6-bisphosphate + H2O <=> D-Fructose 6-phosphate + Orthophosphate (R00762, EC 3.1.3.11). Catalysed by fructose-1,6-bisphosphatase I: SOM08_05880.

Deoxyribonucleotide biosynthesis, ADP/GDP/CDP/UDP => dATP/dGTP/dCTP/dUTP (module M00053, complete in this genome)
1) ADP <=> dADP. dADP + Thioredoxin disulfide + H2O <=> Thioredoxin + ADP (R02017, EC 1.17.4.1). Catalysed by ribonucleoside-diphosphate reductase alpha chain: SOM08_04970, SOM08_06685; ribonucleoside-diphosphate reductase beta chain: SOM08_04965.
2) dADP <=> dATP. ATP + dADP <=> ADP + dATP (R01137, EC 2.7.4.6). Catalysed by nucleoside-diphosphate kinase: ndk (SOM08_13390).
3) New starting compound: GDP <=> dGDP. dGDP + Thioredoxin disulfide + H2O <=> GDP + Thioredoxin (R02019, EC 1.17.4.1). Catalysed by ribonucleoside-diphosphate reductase alpha chain: SOM08_04970, SOM08_06685; ribonucleoside-diphosphate reductase beta chain: SOM08_04965.
4) dGDP <=> dGTP. ATP + dGDP <=> ADP + dGTP (R01857, EC 2.7.4.6). Catalysed by nucleoside-diphosphate kinase: ndk.
5) New starting compound: CDP <=> dCDP. dCDP + Thioredoxin disulfide + H2O <=> Thioredoxin + CDP (R02024, EC 1.17.4.1). Catalysed by ribonucleoside-diphosphate reductase alpha chain: SOM08_04970, SOM08_06685; ribonucleoside-diphosphate reductase beta chain: SOM08_04965.
6) dCDP <=> dCTP. ATP + dCDP <=> ADP + dCTP (R02326, EC 2.7.4.6). Catalysed by nucleoside-diphosphate kinase: ndk.
7) New starting compound: UDP <=> dUDP. dUDP + Thioredoxin disulfide + H2O <=> Thioredoxin + UDP (R02018, EC 1.17.4.1). Catalysed by ribonucleoside-diphosphate reductase alpha chain: SOM08_04970, SOM08_06685; ribonucleoside-diphosphate reductase beta chain: SOM08_04965.
8) dUDP <=> dUTP. ATP + dUDP <=> ADP + dUTP (R02331, EC 2.7.4.6). Catalysed by nucleoside-diphosphate kinase: ndk.

PreQ1 biosynthesis, GTP => 7-Aminomethyl-7-deazaguanine (module M00988, complete in this genome)
1) GTP <=> Formamidopyrimidine nucleoside triphosphate. Reaction R00428 (folE), as in step 1 of module M00126.
2) Formamidopyrimidine nucleoside triphosphate <=> 2,5-Diaminopyrimidine nucleoside triphosphate. Reaction R05046 (folE), as in step 2 of module M00126.
3) 2,5-Diaminopyrimidine nucleoside triphosphate <=> 2,5-Diamino-6-(5'-triphosphoryl-3',4'-trihydroxy-2'-oxopentyl)-amino-4-oxopyrimidine. Reaction R05048 (folE), as in step 3 of module M00126.
4) 2,5-Diamino-6-(5'-triphosphoryl-3',4'-trihydroxy-2'-oxopentyl)-amino-4-oxopyrimidine <=> 7,8-Dihydroneopterin 3'-triphosphate. Reaction R04639 (folE), as in step 4 of module M00126.
5) 7,8-Dihydroneopterin 3'-triphosphate <=> 6-Carboxy-5,6,7,8-tetrahydropterin. 7,8-Dihydroneopterin 3'-triphosphate + H2O <=> 6-Carboxy-5,6,7,8-tetrahydropterin + Acetaldehyde + Triphosphate (R09959, EC 4.1.2.50). Catalysed by 6-pyruvoyltetrahydropterin/6-carboxytetrahydropterin synthase: SOM08_03445.
6) 6-Carboxy-5,6,7,8-tetrahydropterin <=> 7-Carboxy-7-carbaguanine. 6-Carboxy-5,6,7,8-tetrahydropterin <=> 7-Carboxy-7-carbaguanine + Ammonia (R10002, EC 4.3.99.3). Catalysed by 7-carboxy-7-deazaguanine synthase: queE (SOM08_03440).
7) 7-Carboxy-7-carbaguanine <=> 7-Cyano-7-carbaguanine. 2 ATP + Ammonia + 7-Carboxy-7-carbaguanine <=> 2 AMP + 2 Diphosphate + 7-Cyano-7-carbaguanine (R09978, EC 6.3.4.20). Catalysed by 7-cyano-7-deazaguanine synthase: queC (SOM08_04095).
8) 7-Cyano-7-carbaguanine <=> 7-Aminomethyl-7-carbaguanine. 7-Aminomethyl-7-carbaguanine + 2 NADP+ <=> 7-Cyano-7-carbaguanine + 2 NADPH + 2 H+ (R07605, EC 1.7.1.13). Catalysed by 7-cyano-7-deazaguanine reductase: queF (SOM08_16825).

Shikimate pathway, phosphoenolpyruvate + erythrose-4P => chorismate (module M00022, complete in this genome)
1) Phosphoenolpyruvate + D-Erythrose 4-phosphate <=> 2-Dehydro-3-deoxy-D-arabino-heptonate 7-phosphate. Phosphoenolpyruvate + D-Erythrose 4-phosphate + H2O <=> 2-Dehydro-3-deoxy-D-arabino-heptonate 7-phosphate + Orthophosphate (R01826, EC 2.5.1.54). Catalysed by 3-deoxy-7-phosphoheptulonate synthase: SOM08_04910.
2) 2-Dehydro-3-deoxy-D-arabino-heptonate 7-phosphate <=> 3-Dehydroquinate. 2-Dehydro-3-deoxy-D-arabino-heptonate 7-phosphate <=> 3-Dehydroquinate + Orthophosphate (R03083, EC 4.2.3.4). Catalysed by 3-dehydroquinate synthase: aroB (SOM08_04405).
3) 3-Dehydroquinate <=> 3-Dehydroshikimate. 3-Dehydroquinate <=> 3-Dehydroshikimate + H2O (R03084, EC 4.2.1.10). Catalysed by 3-dehydroquinate dehydratase II: SOM08_03520, aroQ (SOM08_08400).
4) 3-Dehydroshikimate <=> Shikimate. Shikimate + NADP+ <=> 3-Dehydroshikimate + NADPH + H+ (R02413, EC 1.1.1.25). Catalysed by shikimate dehydrogenase: aroE (SOM08_08405).
5) Shikimate <=> Shikimate 3-phosphate. ATP + Shikimate <=> ADP + Shikimate 3-phosphate (R02412, EC 2.7.1.71). Catalysed by shikimate kinase: SOM08_04400.
6) Shikimate 3-phosphate <=> 5-O-(1-Carboxyvinyl)-3-phosphoshikimate. Phosphoenolpyruvate + Shikimate 3-phosphate <=> Orthophosphate + 5-O-(1-Carboxyvinyl)-3-phosphoshikimate (R03460, EC 2.5.1.19). Catalysed by 3-phosphoshikimate 1-carboxyvinyltransferase: SOM08_08230.
7) 5-O-(1-Carboxyvinyl)-3-phosphoshikimate <=> Chorismate. 5-O-(1-Carboxyvinyl)-3-phosphoshikimate <=> Chorismate + Orthophosphate (R01714, EC 4.2.3.5). Catalysed by chorismate synthase: aroC (SOM08_08385).

UDP-MurNAc biosynthesis, Fru-6P => UDP-MurNAc (module M00995, complete in this genome)
1) D-Fructose 6-phosphate <=> D-Glucosamine 6-phosphate. L-Glutamine + D-Fructose 6-phosphate <=> L-Glutamate + D-Glucosamine 6-phosphate (R00768, EC 2.6.1.16). Catalysed by glutamine---fructose-6-phosphate transaminase (isomerizing): glmS (SOM08_02770).
2) D-Glucosamine 6-phosphate <=> alpha-D-Glucosamine 1-phosphate. alpha-D-Glucosamine 1-phosphate <=> D-Glucosamine 6-phosphate (R02060, EC 5.4.2.10). Catalysed by phosphoglucosamine mutase: glmM (SOM08_09745).
3) alpha-D-Glucosamine 1-phosphate <=> N-Acetyl-alpha-D-glucosamine 1-phosphate. Acetyl-CoA + alpha-D-Glucosamine 1-phosphate <=> CoA + N-Acetyl-alpha-D-glucosamine 1-phosphate (R05332, EC 2.3.1.157). Catalysed by bifunctional UDP-N-acetylglucosamine pyrophosphorylase / glucosamine-1-phosphate N-acetyltransferase: glmU (SOM08_02755).
4) N-Acetyl-alpha-D-glucosamine 1-phosphate <=> UDP-N-acetyl-alpha-D-glucosamine. UTP + N-Acetyl-alpha-D-glucosamine 1-phosphate <=> Diphosphate + UDP-N-acetyl-alpha-D-glucosamine (R00416, EC 2.7.7.23). Catalysed by bifunctional UDP-N-acetylglucosamine pyrophosphorylase / glucosamine-1-phosphate N-acetyltransferase: glmU.
5) UDP-N-acetyl-alpha-D-glucosamine <=> UDP-N-acetyl-3-(1-carboxyvinyl)-D-glucosamine. Phosphoenolpyruvate + UDP-N-acetyl-alpha-D-glucosamine <=> UDP-N-acetyl-3-(1-carboxyvinyl)-D-glucosamine + Orthophosphate (R00660, EC 2.5.1.7). Catalysed by UDP-N-acetylglucosamine 1-carboxyvinyltransferase: murA (SOM08_04480).
6) UDP-N-acetyl-3-(1-carboxyvinyl)-D-glucosamine <=> UDP-N-acetylmuramate. UDP-N-acetylmuramate + NAD+ <=> UDP-N-acetyl-3-(1-carboxyvinyl)-D-glucosamine + NADH + H+ (R03191, EC 1.3.1.98). Catalysed by UDP-N-acetylmuramate dehydrogenase: murB (SOM08_05945). Alternatively: UDP-N-acetylmuramate + NADP+ <=> UDP-N-acetyl-3-(1-carboxyvinyl)-D-glucosamine + NADPH + H+ (R03192, EC 1.3.1.98). Catalysed by UDP-N-acetylmuramate dehydrogenase: murB.

Tryptophan biosynthesis, chorismate => tryptophan (module M00023, complete in this genome)
1) Chorismate <=> Anthranilate. Chorismate + Ammonia <=> Anthranilate + Pyruvate + H2O (R00985, EC 4.1.3.27). Catalysed by anthranilate synthase component I: trpE (SOM08_01735); anthranilate synthase component II: SOM08_01740. Alternatively: Chorismate + L-Glutamine <=> Anthranilate + Pyruvate + L-Glutamate (R00986, EC 4.1.3.27). Catalysed by anthranilate synthase component I: trpE; anthranilate synthase component II: SOM08_01740.
2) Anthranilate <=> N-(5-Phospho-D-ribosyl)anthranilate. N-(5-Phospho-D-ribosyl)anthranilate + Diphosphate <=> Anthranilate + 5-Phospho-alpha-D-ribose 1-diphosphate (R01073, EC 2.4.2.18). Catalysed by anthranilate phosphoribosyltransferase: trpD (SOM08_01755).
3) N-(5-Phospho-D-ribosyl)anthranilate <=> 1-(2-Carboxyphenylamino)-1-deoxy-D-ribulose 5-phosphate (R03509, EC 5.3.1.24). Catalysed by phosphoribosylanthranilate isomerase: SOM08_16085.
4) 1-(2-Carboxyphenylamino)-1-deoxy-D-ribulose 5-phosphate <=> Indoleglycerol phosphate. 1-(2-Carboxyphenylamino)-1-deoxy-D-ribulose 5-phosphate <=> Indoleglycerol phosphate + CO2 + H2O (R03508, EC 4.1.1.48). Catalysed by indole-3-glycerol phosphate synthase: trpC (SOM08_01760).
5) Indoleglycerol phosphate <=> L-Tryptophan. L-Serine + Indoleglycerol phosphate <=> L-Tryptophan + D-Glyceraldehyde 3-phosphate + H2O (R02722, EC 4.2.1.20). Catalysed by tryptophan synthase alpha chain: trpA (SOM08_16095); tryptophan synthase beta chain: trpB (SOM08_16090).

Glyoxylate cycle (module M00012, complete in this genome)
1) Acetyl-CoA + Oxaloacetate <=> Citrate. Reaction R00351 (SOM08_16045), as in step 1 of module M00009.
2) Citrate <=> cis-Aconitate. Reaction R01325 (acnB, acnA), as in step 2 of module M00009.
3) cis-Aconitate <=> Isocitrate. Reaction R01900 (acnB, acnA), as in step 2 of module M00009.
4) Isocitrate <=> Glyoxylate. Isocitrate <=> Succinate + Glyoxylate (R00479, EC 4.1.3.1). Catalysed by isocitrate/methylisocitrate lyase: aceA (SOM08_12935).
5) Acetyl-CoA + Glyoxylate <=> (S)-Malate. (S)-Malate + CoA <=> Acetyl-CoA + H2O + Glyoxylate (R00472, EC 2.3.3.9). Catalysed by malate synthase: SOM08_01565.
6) (S)-Malate <=> Oxaloacetate. Reaction R00342 (SOM08_16010), as in step 10 of module M00009.

NAD biosynthesis, aspartate => quinolinate => NAD (module M00115, complete in this genome)
1) L-Aspartate <=> Iminoaspartate. L-Aspartate + Oxygen <=> Iminoaspartate + Hydrogen peroxide (R00481, EC 1.4.3.16). Catalysed by L-aspartate oxidase: nadB (SOM08_17495).
2) Iminoaspartate <=> Quinolinate. Quinolinate + 2 H2O + Orthophosphate <=> Iminoaspartate + Glycerone phosphate (R04292, EC 2.5.1.72). Catalysed by quinolinate synthase: nadA (SOM08_17520).
3) Quinolinate <=> Nicotinate D-ribonucleotide. Nicotinate D-ribonucleotide + Diphosphate + CO2 <=> Quinolinate + 5-Phospho-alpha-D-ribose 1-diphosphate (R03348, EC 2.4.2.19). Catalysed by nicotinate-nucleotide pyrophosphorylase (carboxylating): nadC (SOM08_17525).
4) Nicotinate D-ribonucleotide <=> Deamino-NAD+. ATP + Nicotinate D-ribonucleotide <=> Diphosphate + Deamino-NAD+ (R03005, EC 2.7.7.18). Catalysed by nicotinate-nucleotide adenylyltransferase: nadD (SOM08_14005).
5) Deamino-NAD+ <=> NAD+. ATP + Deamino-NAD+ + Ammonia <=> AMP + Diphosphate + NAD+ (R00189, EC 6.3.1.5). Catalysed by NAD+ synthase: nadE (SOM08_05495). Alternatively: ATP + Deamino-NAD+ + L-Glutamine + H2O <=> AMP + Diphosphate + NAD+ + L-Glutamate (R00257, EC 6.3.5.1). Catalysed by NAD+ synthase (glutamine-hydrolysing): SOM08_12400.

Threonine biosynthesis, aspartate => homoserine => threonine (module M00018, complete in this genome)
1) L-Aspartate <=> 4-Phospho-L-aspartate. Reaction R00480 (SOM08_09245), as in step 1 of module M00016.
2) 4-Phospho-L-aspartate <=> L-Aspartate 4-semialdehyde. Reaction R02291 (asd), as in step 2 of module M00016.
3) L-Aspartate 4-semialdehyde <=> L-Homoserine. L-Homoserine + NAD+ <=> L-Aspartate 4-semialdehyde + NADH + H+ (R01773, EC 1.1.1.3). Catalysed by homoserine dehydrogenase: SOM08_10545. Alternatively: L-Homoserine + NADP+ <=> L-Aspartate 4-semialdehyde + NADPH + H+ (R01775, EC 1.1.1.3). Catalysed by homoserine dehydrogenase: SOM08_10545.
4) L-Homoserine <=> O-Phospho-L-homoserine. ATP + L-Homoserine <=> ADP + O-Phospho-L-homoserine (R01771, EC 2.7.1.39). Catalysed by homoserine kinase type II: SOM08_06870.
5) O-Phospho-L-homoserine <=> L-Threonine. O-Phospho-L-homoserine + H2O <=> L-Threonine + Orthophosphate (R01466, EC 4.2.3.1). Catalysed by threonine synthase: thrC (SOM08_10550).

Pyrimidine deoxyribonucleotide biosynthesis, UDP => dTTP (module M00938, complete in this genome)
1) UDP <=> dUDP. Reaction R02018 (SOM08_04970, SOM08_06685, SOM08_04965), as in step 7 of module M00053.
2) dUDP <=> dUTP. Reaction R02331 (ndk), as in step 8 of module M00053.
3) dUTP <=> dUMP. dUTP + H2O <=> dUMP + Diphosphate (R02100, EC 3.6.1.23). Catalysed by dUTP diphosphatase: dut (SOM08_06945).
4) dUMP <=> dTMP. dUMP + 5,10-Methylenetetrahydrofolate <=> Dihydrofolate + dTMP (R02101, EC 2.1.1.45). Catalysed by thymidylate synthase: SOM08_08335.
5) dTMP <=> dTDP. ATP + dTMP <=> ADP + dTDP (R02094, EC 2.7.4.9). Catalysed by dTMP kinase: tmk (SOM08_14715).
6) dTDP <=> dTTP. ATP + dTDP <=> ADP + dTTP (R02093, EC 2.7.4.6). Catalysed by nucleoside-diphosphate kinase: ndk.

Adenine ribonucleotide degradation, AMP => Urate (module M00958, complete in this genome)
1) AMP <=> IMP. Reaction R00181. No gene is listed for this step.
2) IMP <=> Inosine. IMP + H2O <=> Inosine + Orthophosphate (R01126, EC 3.1.3.5). Catalysed by 5'-nucleotidase: SOM08_04120; 5'/3'-nucleotidase: surE (SOM08_10045).
3) From the substrate of step 1: AMP <=> Adenosine. AMP + H2O <=> Adenosine + Orthophosphate (R00183, EC 3.1.3.5). Catalysed by 5'-nucleotidase: SOM08_04120; 5'/3'-nucleotidase: surE.
4) Adenosine <=> Inosine. Adenosine + H2O <=> Inosine + Ammonia (R01560, EC 3.5.4.4). Catalysed by purine-nucleoside/S-methyl-5'-thioadenosine phosphorylase / adenosine deaminase: pgeF (SOM08_12110).
5) Inosine <=> Hypoxanthine. Inosine + Orthophosphate <=> Hypoxanthine + alpha-D-Ribose 1-phosphate (R01863, EC 2.4.2.1). Catalysed by purine-nucleoside/S-methyl-5'-thioadenosine phosphorylase / adenosine deaminase: pgeF; purine/pyrimidine-nucleoside phosphorylase: SOM08_05965.
6) Hypoxanthine <=> Xanthine. Hypoxanthine + NAD+ + H2O <=> Xanthine + NADH + H+ (R01768, EC 1.17.1.4). Catalysed by xanthine dehydrogenase small subunit: xdhA (SOM08_05595); xanthine dehydrogenase large subunit: xdhB (SOM08_05590).
7) Xanthine <=> Urate. Xanthine + NAD+ + H2O <=> Urate + NADH + H+ (R02103, EC 1.17.1.4). Catalysed by xanthine dehydrogenase small subunit: xdhA; xanthine dehydrogenase large subunit: xdhB.

Ornithine biosynthesis, glutamate => ornithine (module M00028, complete in this genome)
1) L-Glutamate <=> N-Acetyl-L-glutamate. Acetyl-CoA + L-Glutamate <=> CoA + N-Acetyl-L-glutamate (R00259, EC 2.3.1.1). Catalysed by glutamate N-acetyltransferase / amino-acid N-acetyltransferase: argJ (SOM08_04620); amino-acid N-acetyltransferase: argA (SOM08_12560); N-acetylglutamate synthase: SOM08_10575.
2) N-Acetyl-L-glutamate <=> N-Acetyl-L-glutamate 5-phosphate. ATP + N-Acetyl-L-glutamate <=> ADP + N-Acetyl-L-glutamate 5-phosphate (R02649, EC 2.7.2.8). Catalysed by acetylglutamate kinase: argB (SOM08_18140).
3) N-Acetyl-L-glutamate 5-phosphate <=> N-Acetyl-L-glutamate 5-semialdehyde. N-Acetyl-L-glutamate 5-semialdehyde + Orthophosphate + NADP+ <=> N-Acetyl-L-glutamate 5-phosphate + NADPH + H+ (R03443, EC 1.2.1.38). Catalysed by N-acetyl-gamma-glutamyl-phosphate reductase: argC (SOM08_22180).
4) N-Acetyl-L-glutamate 5-semialdehyde <=> N-Acetylornithine. N-Acetylornithine + 2-Oxoglutarate <=> N-Acetyl-L-glutamate 5-semialdehyde + L-Glutamate (R02283, EC 2.6.1.11). Catalysed by acetylornithine/N-succinyldiaminopimelate aminotransferase: SOM08_15880.
5) N-Acetylornithine <=> L-Ornithine. N-Acetylornithine + L-Glutamate <=> L-Ornithine + N-Acetyl-L-glutamate (R02282, EC 2.3.1.35). Catalysed by glutamate N-acetyltransferase / amino-acid N-acetyltransferase: argJ.

Guanine ribonucleotide biosynthesis, IMP => GDP,GTP (module M00050, complete in this genome)
1) IMP <=> Xanthosine 5'-phosphate. IMP + NAD+ + H2O <=> Xanthosine 5'-phosphate + NADH + H+ (R01130, EC 1.1.1.205). Catalysed by IMP dehydrogenase: guaB (SOM08_12015).
